One subsystem of Lactobacillus rhamnosus strain Lrh30 (Tjmoutinho/Lactobacillus), a genome-scale metabolic model of Lacticaseibacillus rhamnosus: 3 reactions and 2 genes.
The model file names no subsystems; reactions are grouped by the subsystem or pathway that their identifiers have in BiGG, VMH, KEGG or MetaCyc, so a group may be only a fragment of its pathway.

- NAD + 4-Hydroxy-5-phenyltetrahydro-1,3-oxazin-2-one <=> NADH + H+ + 5-Phenyl-1,3-oxazinane-2,4-dione in the cytosol. 4-hydroxy-5-phenyltetrahydro-1,3-oxazin-2-one:NAD+ oxidoreductase (EC 1.1.1.1), encoded by 47715_._156_._peg_._2687 or 47715_._156_._peg_._2717.
- NADH + H+ + Aldophosphamide <=> NAD + Alcophosphamide in the cytosol. alcophosphamide:NAD+ oxidoreductase (EC 1.1.1.1), encoded by 47715_._156_._peg_._2687 or 47715_._156_._peg_._2717.
- NAD + 2-Phenyl-1,3-propanediol monocarbamate <=> NADH + H+ + 3-Carbamoyl-2-phenylpropionaldehyde in the cytosol. 2-phenyl-1,3-propanediol monocarbamate:NAD+ oxidoreductase (EC 1.1.1.1), encoded by 47715_._156_._peg_._2687 or 47715_._156_._peg_._2717.

Genes: 47715_._156_._peg_._2687, 47715_._156_._peg_._2717

Subsystem: Drug metabolism - cytochrome P450